Path2Models BMID000000141324: Pantothenate and CoA biosynthesis
Organism: Salmonella paratyphi A (strain AKU_12601)
22 reactions and 44 genes.
The model assigns no subsystems; reactions are grouped by the KEGG pathway of their KEGG reaction, so a group may be only a fragment of its pathway. Arrows are two-way because the pipeline did not curate directions.

1. pyruvate:pyruvate acetaldehydetransferase (decarboxylating), EC 2.2.1.6, 4.1.3.18
   H(+) + 2 pyruvate <=> CO(2) + 2-acetyllactate  (intracellular)
   Genes: SSPA0114 or SSPA0115 or SSPA3403 or SSPA3404 or SSPA3485 or SSPA3486 or MetaCyc_GH9O_146_MONOMER or MetaCyc_GH9O_147_MONOMER or MetaCyc_GH9O_4707_MONOMER or MetaCyc_GH9O_4708_MONOMER or MetaCyc_GH9O_4836_MONOMER or MetaCyc_GH9O_4837_MONOMER
   KEGG R00006, R00226

2. 2,3-Dihydroxy-3-methylbutanoate:NADP+ oxidoreductase (isomerizing), EC 1.1.1.86
   H(+) + 2-acetyllactate + NADPH <=> NADP(+) + 2,3-dihydroxy-3-methylbutanoate  (intracellular)
   Genes: SSPA3493 or MetaCyc_GH9O_4844_MONOMER
   KEGG R03051, R04439

3. 2,3-Dihydroxy-3-methylbutanoate hydro-lyase, EC 4.2.1.9
   2,3-dihydroxy-3-methylbutanoate <=> H2O + 3-methyl-2-oxobutanoate  (intracellular)
   Genes: SSPA3488 or MetaCyc_GH9O_4839_MONOMER
   KEGG R01209, R04441

4. L-Valine:2-oxoglutarate aminotransferase, EC 2.6.1.42, 2.6.1.6
   3-methyl-2-oxobutanoate + L-glutamate <=> L-valine zwitterion + 2-oxoglutarate  (intracellular)
   Genes: SSPA3487 or SSPA0497 or SSPA3283 or MetaCyc_GH9O_4838_MONOMER
   KEGG R01214

5. 5,10-Methylenetetrahydrofolate:3-methyl-2-oxobutanoate hydroxymethyltransferase, EC 2.1.2.11
   (6R)-5,10-methylenetetrahydrofolate + H2O + 3-methyl-2-oxobutanoate <=> (6S)-5,6,7,8-tetrahydrofolate + 2-dehydropantoate  (intracellular)
   Genes: SSPA0184 or MetaCyc_GH9O_224_MONOMER
   KEGG R01226

6. (R)-Pantoate:NADP+ 2-oxidoreductase, EC 1.1.1.169
   H(+) + NADPH + 2-dehydropantoate <=> NADP(+) + (R)-pantoate  (intracellular)
   Genes: SSPA0277 or SSPA2131 or MetaCyc_GH9O_351_MONOMER
   KEGG R02472

7. (R)-Pantoate:beta-alanine ligase (AMP-forming), EC 6.3.2.1
   H(+) + diphosphate(3-) + AMP + (R)-pantothenate <=> beta-alanine zwitterion + ATP + (R)-pantoate  (intracellular)
   Genes: SSPA0183 or MetaCyc_GH9O_222_MONOMER
   KEGG R02473

8. L-aspartate 1-carboxy-lyase (beta-alanine-forming), EC 4.1.1.11, 4.1.1.15
   H(+) + L-aspartate(1-) <=> CO(2) + beta-alanine zwitterion  (intracellular)
   Genes: SSPA0182 or MetaCyc_GH9O_221_MONOMER
   KEGG R00489

9. Pantothenate amidohydrolase, EC 3.5.1.22
   H2O + (R)-pantothenate <=> beta-alanine zwitterion + (R)-pantoate  (intracellular)
   Genes: SSPA0183
   KEGG R02474

10. (R)-4-phosphopantoate:beta-alanine ligase (AMP-forming), EC 6.3.2.36
   H(+) + diphosphate(3-) + AMP + (R)-4'-phosphopantothenate <=> beta-alanine zwitterion + (R)-4-phosphonatopantoate + ATP  (intracellular)
   Genes: MetaCyc_GH9O_4618_MONOMER
   KEGG R09379

11. N-[(R)-4'-Phosphopantothenoyl]-L-cysteine carboxy-lyase, EC 4.1.1.36
   H(+) + N-[(R)-4-phosphonatopantothenoyl]-L-cysteinate <=> CO(2) + D-pantetheine 4'-phosphate  (intracellular)
   Genes: SSPA3345 or MetaCyc_GH9O_4618_MONOMER
   KEGG R03269

12. [Acyl-carrier-protein] 4'-pantetheine-phosphohydrolase, EC 3.1.4.14
   H2O + holo-[acyl-carrier protein] <=> apo-[acyl-carrier protein] + D-pantetheine 4'-phosphate  (intracellular)
   Genes: SSPA2163 or MetaCyc_GH9O_3177_MONOMER
   KEGG R01623

13. CoA:apo-[acyl-carrier-protein] pantetheinephosphotransferase, EC 2.7.8.-, 2.7.8.7
   CoA + apo-[acyl-carrier protein] <=> adenosine 3',5'-bisphosphate + holo-[acyl-carrier protein]  (intracellular)
   Genes: SSPA0273 or SSPA3206 or MetaCyc_GH9O_347_MONOMER or MetaCyc_GH9O_4438_MONOMER
   KEGG R01625

14. ATP:pantothenate 4'-phosphotransferase, EC 2.7.1.33, 2.7.1.34
   H(+) + D-pantetheine 4'-phosphate + ADP <=> pantetheine + ATP  (intracellular)
   Genes: SSPA3697
   KEGG R02971

15. ATP:pantetheine-4'-phosphate adenylyltransferase, EC 2.7.7.3
   H(+) + ATP + D-pantetheine 4'-phosphate <=> diphosphate(3-) + 3'-dephospho-CoA(2-)  (intracellular)
   Genes: SSPA3340 or MetaCyc_GH9O_4613_MONOMER
   KEGG R03035

16. ATP:dephospho-CoA 3'-phosphotransferase, EC 2.7.1.24
   H(+) + CoA + ADP <=> ATP + 3'-dephospho-CoA(2-)  (intracellular)
   Genes: SSPA0140 or MetaCyc_GH9O_174_MONOMER
   KEGG R00130

17. Dephospho-CoA nucleotidohydrolase, EC 3.6.1.9
   H2O + 3'-dephospho-CoA(2-) <=> 2 H(+) + AMP + D-pantetheine 4'-phosphate  (intracellular)
   Genes: SSPA3340
   KEGG R03036

18. (R)-4'-Phosphopantothenate:L-cysteine ligase, EC 6.3.2.5
   H(+) + diphosphate(3-) + AMP + N-[(R)-4-phosphonatopantothenoyl]-L-cysteinate <=> ATP + (R)-4'-phosphopantothenate + L-cysteine zwitterion  (intracellular)
   Genes: SSPA3345
   KEGG R04230

19. (R)-4'-Phosphopantothenate:L-cysteine ligase, EC 6.3.2.5
   (R)-4'-phosphopantothenate + L-cysteine zwitterion + CTP(3-) <=> H(+) + diphosphate(3-) + CMP + N-[(R)-4-phosphonatopantothenoyl]-L-cysteinate  (intracellular)
   Genes: SSPA3345 or MetaCyc_GH9O_4618_MONOMER
   KEGG R04231

20. ATP:pantothenate 4'-phosphotransferase, EC 2.7.1.33
   H(+) + N-[(R)-4-phosphonatopantothenoyl]-L-cysteinate + ADP <=> ATP + N-[(R)-pantothenoyl]-L-cysteinate  (intracellular)
   Genes: SSPA3697
   KEGG R04391

21. ATP:pantothenate 4'-phosphotransferase, EC 2.7.1.33
   H(+) + (R)-4'-phosphopantothenate + ADP <=> ATP + (R)-pantothenate  (intracellular)
   Genes: SSPA3697 or MetaCyc_GH9O_5116_MONOMER
   KEGG R03018

22. 5,6-Dihydrouracil:NAD+ oxidoreductase, EC 1.3.1.1
   H(+) + NADH(2-) + uracil <=> 5,6-dihydrouracil + NAD(+)  (intracellular)
   Genes: MetaCyc_GH9O_827_MONOMER
   KEGG R00977